AGORA2 Salmonella enterica subsp enterica serovar Enteritidis str CDC 2010K 1018: Transport, periplasmatic (part 2 of 2)
Organism: Salmonella enterica subsp enterica serovar Enteritidis str CDC 2010K 1018
404 reactions.

reaction | equation | compartment | EC | gene rule | PMID
GLYCYStex: Gly-Cys diffusion extracellular to periplasm | Gly-Cys [extracellular space] <-> Gly-Cys [periplasm] | several | - | - | -
GLYCYSabcpp: Gly-Cys ABC transporter, periplasmatic | ATP [cytosol] + Gly-Cys [periplasm] + Water [cytosol] -> ADP [cytosol] + Gly-Cys [cytosol] + proton [cytosol] + hydrogenphosphate [cytosol] | several | - | - | -
GLYCtex: Glycerol diffusion extracellular to periplasm | Glycerol [extracellular space] <-> Glycerol [periplasm] | several | - | - | -
GLYCtpp: Glycerol Transport via Channel, periplasmatic | Glycerol [cytosol] <-> Glycerol [periplasm] | several | - | - | -
GLYGLNtex: Glycyl-L-glutamine diffusion extracellular to periplasm | Glycyl-L-glutamine [extracellular space] <-> Glycyl-L-glutamine [periplasm] | several | - | - | -
GLYGLNabcpp: Glycyl-L-glutamine transport via ABC system, periplasmatic | ATP [cytosol] + Glycyl-L-glutamine [periplasm] + Water [cytosol] -> ADP [cytosol] + Glycyl-L-glutamine [cytosol] + proton [cytosol] + hydrogenphosphate [cytosol] | several | - | - | -
GLYGLUtex: Glycyl-L-glutamate diffusion extracellular to periplasm | Glycyl-L-glutamate [extracellular space] <-> Glycyl-L-glutamate [periplasm] | several | - | - | -
GLYGLUabcpp: Glycyl-L-glutamate transport via ABC system, periplasmatic | ATP [cytosol] + Glycyl-L-glutamate [periplasm] + Water [cytosol] -> ADP [cytosol] + Glycyl-L-glutamate [cytosol] + proton [cytosol] + hydrogenphosphate [cytosol] | several | - | - | -
GLYLEUtex: Glycylleucine diffusion extracellular to periplasm | Glycylleucine [extracellular space] <-> Glycylleucine [periplasm] | several | - | - | -
GLYLEUPEPT1tcpp: Transport of Glycylleucine by the Apical Pept1 Amino Acid Transporters, periplasmatic | Glycylleucine [periplasm] + proton [periplasm] -> Glycylleucine [cytosol] + proton [cytosol] | several | - | - | -
GLYMETtex: Glycyl-L-methionine diffusion extracellular to periplasm | Glycyl-L-methionine [extracellular space] <-> Glycyl-L-methionine [periplasm] | several | - | - | -
GLYMETabcpp: Glycyl-L-methionine transport via ABC system, periplasmatic | ATP [cytosol] + Glycyl-L-methionine [periplasm] + Water [cytosol] -> ADP [cytosol] + Glycyl-L-methionine [cytosol] + proton [cytosol] + hydrogenphosphate [cytosol] | several | - | - | -
GLYPHEtex: Glycylphenylalanine diffusion extracellular to periplasm | Glycylphenylalanine [extracellular space] <-> Glycylphenylalanine [periplasm] | several | - | - | -
GLYPHEabcpp: Glycyl-L-phenylalanine transport via ABC system, periplasmatic | ATP [cytosol] + Glycylphenylalanine [periplasm] + Water [cytosol] -> ADP [cytosol] + Glycylphenylalanine [cytosol] + proton [cytosol] + hydrogenphosphate [cytosol] | several | - | - | -
GLYPROtex: Glycylproline diffusion extracellular to periplasm | Glycylproline [extracellular space] <-> Glycylproline [periplasm] | several | - | - | -
GLYPROabcpp: Glycyl-L-proline transport via ABC system, periplasmatic | ATP [cytosol] + Glycylproline [periplasm] + Water [cytosol] -> ADP [cytosol] + Glycylproline [cytosol] + proton [cytosol] + hydrogenphosphate [cytosol] | several | - | - | -
GLYTYRtex: Glycyl-L-tyrosine diffusion extracellular to periplasm | Glycyl-L-tyrosine [extracellular space] <-> Glycyl-L-tyrosine [periplasm] | several | - | - | -
GLYTYRabcpp: Glycyl-L-tyrosine transport via ABC system, periplasmatic | ATP [cytosol] + Glycyl-L-tyrosine [periplasm] + Water [cytosol] -> ADP [cytosol] + Glycyl-L-tyrosine [cytosol] + proton [cytosol] + hydrogenphosphate [cytosol] | several | - | - | -
GLYtex: Glycine diffusion extracellular to periplasm | Glycine [extracellular space] <-> Glycine [periplasm] | several | - | - | -
GLYt2rpp: Glycine Reversible Transport via Proton Symport, periplasmatic | Glycine [periplasm] + proton [periplasm] <-> Glycine [cytosol] + proton [cytosol] | several | - | - | -
H2Otex: Water diffusion extracellular to periplasm | Water [extracellular space] <-> Water [periplasm] | several | - | - | -
H2Otpp: H2O Transport via Diffusion, periplasmatic | Water [periplasm] <-> Water [cytosol] | several | - | - | -
H2Stex: Hydrogen sulfide diffusion extracellular to periplasm | Hydrogen sulfide [extracellular space] <-> Hydrogen sulfide [periplasm] | several | - | - | -
H2Stpp: h2s transport (diffusion), periplasmatic | Hydrogen sulfide [periplasm] <-> Hydrogen sulfide [cytosol] | several | - | - | -
HDCAtex: Hexadecanoate (n-C16:0) diffusion extracellular to periplasm | Hexadecanoate (n-C16:0) [extracellular space] <-> Hexadecanoate (n-C16:0) [periplasm] | several | - | - | -
HDCAt2pp: Hexadecanoate transport via proton symport, periplasmatic | proton [periplasm] + Hexadecanoate (n-C16:0) [periplasm] -> proton [cytosol] + Hexadecanoate (n-C16:0) [cytosol] | several | - | - | -
HG2abcpp: Mercury (Hg+2) ABC transporter, periplasmatic | ATP [cytosol] + Water [cytosol] + Hg2+ [cytosol] -> ADP [cytosol] + proton [cytosol] + Hg2+ [periplasm] + hydrogenphosphate [cytosol] | several | - | - | -
HG2tex: Hg2+ diffusion extracellular to periplasm | Hg2+ [extracellular space] <-> Hg2+ [periplasm] | several | - | - | -
HIS_Ltex: L-histidine diffusion extracellular to periplasm | L-histidine [extracellular space] <-> L-histidine [periplasm] | several | - | - | -
HISCAT1pp: Transport of L-Histidine by Y+ Transporter, periplasmatic | L-histidine [cytosol] <-> L-histidine [periplasm] | several | - | - | -
HISabcpp: L-histidine transport via ABC system, periplasmatic | ATP [cytosol] + Water [cytosol] + L-histidine [periplasm] -> ADP [cytosol] + proton [cytosol] + L-histidine [cytosol] + hydrogenphosphate [cytosol] | several | 3.6.3.21 | - | -
HISt2pp: L histidine transport in via proton symport, periplasmatic | proton [periplasm] + L-histidine [periplasm] -> proton [cytosol] + L-histidine [cytosol] | several | - | - | -
HXANtex: Hypoxanthine diffusion extracellular to periplasm | Hypoxanthine [extracellular space] <-> Hypoxanthine [periplasm] | several | - | - | -
HYXNtpp: Hypoxanthine Transport, periplasmatic | Hypoxanthine [periplasm] <-> Hypoxanthine [cytosol] | several | - | - | -
Htex: proton diffusion extracellular to periplasm | proton [extracellular space] <-> proton [periplasm] | several | - | - | -
ILE_Ltex: L-isoleucine diffusion extracellular to periplasm | L-isoleucine [extracellular space] <-> L-isoleucine [periplasm] | several | - | - | -
ILEabcpp: L-isoleucine transport via ABC system, periplasmatic | ATP [cytosol] + Water [cytosol] + L-isoleucine [periplasm] -> ADP [cytosol] + proton [cytosol] + L-isoleucine [cytosol] + hydrogenphosphate [cytosol] | several | - | - | -
ILEt2rpp: L-isoleucine reversible transport via proton symport, periplasmatic | proton [periplasm] + L-isoleucine [periplasm] <-> proton [cytosol] + L-isoleucine [cytosol] | several | - | - | -
ISNZDtex: Isoniazid diffusion extracellular to periplasm | Isoniazid [extracellular space] <-> Isoniazid [periplasm] | several | - | - | -
ISNZDppp: Isoniazid permease, periplasmatic | Isoniazid [periplasm] <-> Isoniazid [cytosol] | several | - | - | -
Ktex: potassium diffusion extracellular to periplasm | potassium [extracellular space] <-> potassium [periplasm] | several | - | - | -
Kt1rpp: potassium transport via uniport reversible (facilitated diffusion), periplasmatic | potassium [periplasm] <-> potassium [cytosol] | several | - | - | -
Kt3pp: potassium proton antiporter irreversible, periplasmatic | proton [periplasm] + potassium [cytosol] -> proton [cytosol] + potassium [periplasm] | several | - | - | -
LAC_Dtex: D-lactate diffusion extracellular to periplasm | D-lactate [extracellular space] <-> D-lactate [periplasm] | several | - | - | -
D_LACt2pp: D-Lactate Transport via Proton Symport, periplasmatic | proton [periplasm] + D-lactate [periplasm] <-> proton [cytosol] + D-lactate [cytosol] | several | - | - | -
LAC_Ltex: L-lactate diffusion extracellular to periplasm | L-lactate [extracellular space] <-> L-lactate [periplasm] | several | - | - | -
L_LACt2rpp: L-Lactate Reversible Transport via Proton Symport, periplasmatic | proton [periplasm] + L-lactate [periplasm] <-> proton [cytosol] + L-lactate [cytosol] | several | - | - | -
LEU_Ltex: L-leucine diffusion extracellular to periplasm | L-leucine [extracellular space] <-> L-leucine [periplasm] | several | - | - | -
LEUabcpp: L-leucine transport via ABC system, periplasmatic | ATP [cytosol] + Water [cytosol] + L-leucine [periplasm] -> ADP [cytosol] + proton [cytosol] + L-leucine [cytosol] + hydrogenphosphate [cytosol] | several | - | - | -
LEUt2rpp: L-leucine reversible transport via proton symport, periplasmatic | proton [periplasm] + L-leucine [periplasm] <-> proton [cytosol] + L-leucine [cytosol] | several | - | - | -
MALTHXtex: Maltohexaose diffusion extracellular to periplasm | Maltohexaose [extracellular space] <-> Maltohexaose [periplasm] | several | - | - | -
MALTHXabcpp: maltohexaose transport via ABC system, periplasmatic | ATP [cytosol] + Water [cytosol] + Maltohexaose [periplasm] -> ADP [cytosol] + proton [cytosol] + Maltohexaose [cytosol] + hydrogenphosphate [cytosol] | several | - | - | -
MALTTRtex: maltotriose diffusion extracellular to periplasm | maltotriose [extracellular space] <-> maltotriose [periplasm] | several | - | - | -
MALTTRabcpp: Maltotriose transport via ABC system, periplasmatic | ATP [cytosol] + Water [cytosol] + maltotriose [periplasm] -> ADP [cytosol] + proton [cytosol] + maltotriose [cytosol] + hydrogenphosphate [cytosol] | several | 3.6.3 | - | -
MALTtex: Maltose diffusion extracellular to periplasm | Maltose [extracellular space] <-> Maltose [periplasm] | several | - | - | -
MALTabcpp: maltose transport via ABC system, periplasmatic | ATP [cytosol] + Water [cytosol] + Maltose [periplasm] -> ADP [cytosol] + proton [cytosol] + Maltose [cytosol] + hydrogenphosphate [cytosol] | several | 3.6.3.19 | - | -
MALTptspp: maltose transport via PEP:Pyr PTS, periplasmatic | Maltose [periplasm] + Phosphoenolpyruvate [cytosol] -> Maltose 6-phosphate [cytosol] + Pyruvate [cytosol] | several | - | - | -
MAL_Ltex: (S)-malate(2-) diffusion extracellular to periplasm | L-malate [extracellular space] <-> L-malate [periplasm] | several | - | - | -
MALNAtpp: na1[c]/malate symporter, periplasmatic | L-malate [periplasm] + Sodium [periplasm] <-> L-malate [cytosol] + Sodium [cytosol] | several | - | - | -
MALt2rpp: L-malate reversible transport via proton symport, periplasmatic | proton [periplasm] + L-malate [periplasm] <-> proton [cytosol] + L-malate [cytosol] | several | - | - | -
MALt2_2pp: Malate transport via proton symport (2 H), periplasmatic | 2 proton [periplasm] + L-malate [periplasm] -> 2 proton [cytosol] + L-malate [cytosol] | several | - | - | -
MAN6Ptex: D-Mannose 6-phosphate diffusion extracellular to periplasm | D-Mannose 6-phosphate [extracellular space] <-> D-Mannose 6-phosphate [periplasm] | several | - | - | -
MAN6Pt6_2pp: Mannose-6-phosphate transport via phosphate antiport, periplasmatic | D-Mannose 6-phosphate [periplasm] + 2 hydrogenphosphate [cytosol] -> D-Mannose 6-phosphate [cytosol] + 2 hydrogenphosphate [periplasm] | several | - | - | -
MANTRtex: mannotriose (beta-1,4) diffusion extracellular to periplasm | mannotriose (beta-1,4) [extracellular space] <-> mannotriose (beta-1,4) [periplasm] | several | - | - | -
MANTRabcpp: mannotriose transport via ABC transporter, periplasmatic | ATP [cytosol] + Water [cytosol] + mannotriose (beta-1,4) [periplasm] -> ADP [cytosol] + proton [cytosol] + mannotriose (beta-1,4) [cytosol] + hydrogenphosphate [cytosol] | several | - | - | -
MANtex: D-Mannose diffusion extracellular to periplasm | D-Mannose [extracellular space] <-> D-Mannose [periplasm] | several | - | - | -
MANabcpp: mannose transport via ABC transporter, periplasmatic | ATP [cytosol] + Water [cytosol] + D-Mannose [periplasm] -> ADP [cytosol] + proton [cytosol] + D-Mannose [cytosol] + hydrogenphosphate [cytosol] | several | - | - | -
MANptspp: D-mannose transport via PEP:Pyr PTS, periplasmatic | D-Mannose [periplasm] + Phosphoenolpyruvate [cytosol] -> D-Mannose 6-phosphate [cytosol] + Pyruvate [cytosol] | several | - | - | -
MELIBtex: Melibiose diffusion extracellular to periplasm | Melibiose [extracellular space] <-> Melibiose [periplasm] | several | - | - | -
MELIBabcpp: melibiose transport via ABC system (import), periplasmatic | ATP [cytosol] + Water [cytosol] + Melibiose [periplasm] -> ADP [cytosol] + proton [cytosol] + Melibiose [cytosol] + hydrogenphosphate [cytosol] | several | - | - | -
MELIBt2rpp: Melibiose transport in via symport, reversible, periplasmatic | proton [periplasm] + Melibiose [periplasm] <-> proton [cytosol] + Melibiose [cytosol] | several | - | - | -
MEOHtex: methanol diffusion extracellular to periplasm | methanol [extracellular space] <-> methanol [periplasm] | several | - | - | -
MEOHt2pp: Methanol Diffusion, periplasmatic | methanol [periplasm] <-> methanol [cytosol] | several | - | - | -
METALAtex: L-methionyl-L-alanine diffusion extracellular to periplasm | L-methionyl-L-alanine [extracellular space] <-> L-methionyl-L-alanine [periplasm] | several | - | - | -
METALAabcpp: L-methionyl-L-alanine transport via ABC system, periplasmatic | ATP [cytosol] + Water [cytosol] + L-methionyl-L-alanine [periplasm] -> ADP [cytosol] + proton [cytosol] + L-methionyl-L-alanine [cytosol] + hydrogenphosphate [cytosol] | several | - | - | -
METSOX_R_Ltex: L-methionine-R-sulfoxide diffusion extracellular to periplasm | L-methionine-R-sulfoxide [extracellular space] <-> L-methionine-R-sulfoxide [periplasm] | several | - | - | -
METSOX2abcpp: L-methionine R-oxide transport via ABC system, periplasmatic | ATP [cytosol] + Water [cytosol] + L-methionine-R-sulfoxide [periplasm] -> ADP [cytosol] + proton [cytosol] + L-methionine-R-sulfoxide [cytosol] + hydrogenphosphate [cytosol] | several | - | - | -
METSOX_S_Ltex: L-Methionine Sulfoxide diffusion extracellular to periplasm | L-Methionine Sulfoxide [extracellular space] <-> L-Methionine Sulfoxide [periplasm] | several | - | - | -
METSOX1abcpp: L-methionine S-oxide transport via ABC system, periplasmatic | ATP [cytosol] + Water [cytosol] + L-Methionine Sulfoxide [periplasm] -> ADP [cytosol] + proton [cytosol] + L-Methionine Sulfoxide [cytosol] + hydrogenphosphate [cytosol] | several | - | - | -
MET_Dtex: D-Methionine diffusion extracellular to periplasm | D-Methionine [extracellular space] <-> D-Methionine [periplasm] | several | - | - | -
METDabcpp: D-methionine transport via ABC system, periplasmatic | ATP [cytosol] + Water [cytosol] + D-Methionine [periplasm] -> ADP [cytosol] + proton [cytosol] + D-Methionine [cytosol] + hydrogenphosphate [cytosol] | several | - | - | -
MET_Ltex: L-methionine diffusion extracellular to periplasm | L-methionine [extracellular space] <-> L-methionine [periplasm] | several | - | - | -
METabcpp: L-methionine transport via ABC system, periplasmatic | ATP [cytosol] + Water [cytosol] + L-methionine [periplasm] -> ADP [cytosol] + proton [cytosol] + L-methionine [cytosol] + hydrogenphosphate [cytosol] | several | - | - | -
MG2tex: magnesium diffusion extracellular to periplasm | magnesium [extracellular space] <-> magnesium [periplasm] | several | - | - | -
MG2abcpp: magnesium transport via ABC system, periplasmatic | ATP [cytosol] + Water [cytosol] + magnesium [periplasm] -> ADP [cytosol] + proton [cytosol] + magnesium [cytosol] + hydrogenphosphate [cytosol] | several | - | - | -
MGt5pp: magnesium transport in/out via permease (no H+), periplasmatic | magnesium [cytosol] <-> magnesium [periplasm] | several | - | - | -
MK8tpp: Menaquinone Secretion/ Uptake (Menaquinone 8), periplasmatic | Menaquinone 8 [cytosol] <-> Menaquinone 8 [periplasm] | several | - | - | -
MQN8tex: Menaquinone 8 diffusion extracellular to periplasm | Menaquinone 8 [extracellular space] <-> Menaquinone 8 [periplasm] | several | - | - | -
MN2tex: Mn2+ diffusion extracellular to periplasm | Mn2+ [extracellular space] <-> Mn2+ [periplasm] | several | - | - | -
MNabcpp: manganese transport via ABC system, periplasmatic | ATP [cytosol] + Water [cytosol] + Mn2+ [periplasm] -> ADP [cytosol] + proton [cytosol] + Mn2+ [cytosol] + hydrogenphosphate [cytosol] | several | - | - | -
MNt2pp: manganese transport in via proton symport, periplasmatic | proton [periplasm] + Mn2+ [periplasm] -> proton [cytosol] + Mn2+ [cytosol] | several | - | - | -
MNLtex: D-Mannitol diffusion extracellular to periplasm | D-Mannitol [extracellular space] <-> D-Mannitol [periplasm] | several | - | - | -
MNLptspp: mannitol transport via PEP:Pyr PTS, periplasmatic | D-Mannitol [periplasm] + Phosphoenolpyruvate [cytosol] -> D-Mannitol 1-phosphate [cytosol] + Pyruvate [cytosol] | several | - | - | -
NA1tex: Sodium diffusion extracellular to periplasm | Sodium [extracellular space] <-> Sodium [periplasm] | several | - | - | -
NAt3pp: sodium transport out via proton antiport, periplasmatic | proton [periplasm] + Sodium [cytosol] -> proton [cytosol] + Sodium [periplasm] | several | - | - | -
NCHLPHNCLtex: Nitrosochloramphenicol diffusion extracellular to periplasm | Nitrosochloramphenicol [extracellular space] <-> Nitrosochloramphenicol [periplasm] | several | - | - | -
NH4tbpp: Transport of Ammonium ion, periplasmatic | Ammonium [periplasm] <-> Ammonium [cytosol] | several | - | - | -
NH4tex: Ammonium diffusion extracellular to periplasm | Ammonium [extracellular space] <-> Ammonium [periplasm] | several | - | - | -
NI2tex: nickel diffusion extracellular to periplasm | nickel [extracellular space] <-> nickel [periplasm] | several | - | - | -
NIabcpp: nickel transport via ABC system, periplasmatic | ATP [cytosol] + Water [cytosol] + nickel [periplasm] -> ADP [cytosol] + proton [cytosol] + nickel [cytosol] + hydrogenphosphate [cytosol] | several | - | - | -
NMNtex: NMN diffusion extracellular to periplasm | NMN [extracellular space] <-> NMN [periplasm] | several | - | - | -
NMNPpp: NMN permease, periplasmatic | NMN [periplasm] -> NMN [cytosol] | several | - | - | -
NO2tex: Nitrite diffusion extracellular to periplasm | Nitrite [extracellular space] <-> Nitrite [periplasm] | several | - | - | -
NO2t2pp: nitrite transport in via proton symport, irreversible, periplasmatic | proton [periplasm] + Nitrite [periplasm] -> proton [cytosol] + Nitrite [cytosol] | several | - | - | -
NO3t7pp: nitrate transport in via nitrite antiport, periplasmatic | Nitrite [cytosol] + Nitrate [periplasm] -> Nitrite [periplasm] + Nitrate [cytosol] | several | - | - | -
NO3tex: Nitrate diffusion extracellular to periplasm | Nitrate [extracellular space] <-> Nitrate [periplasm] | several | - | - | -
NO3t2pp: nitrate transport in via proton symport, periplasmatic | proton [periplasm] + Nitrate [periplasm] -> proton [cytosol] + Nitrate [cytosol] | several | - | - | -
NZPtex: Nitrazepam, Benzalin, Neozepam diffusion extracellular to periplasm | Nitrazepam, Benzalin, Neozepam [extracellular space] <-> Nitrazepam, Benzalin, Neozepam [periplasm] | several | - | - | -
O2t5ipp: O2 transport in via diffusion, periplasmatic | O2 [periplasm] -> O2 [cytosol] | several | - | - | -
O2tex: O2 diffusion extracellular to periplasm | O2 [extracellular space] <-> O2 [periplasm] | several | - | - | -
OAAtex: Oxaloacetate diffusion extracellular to periplasm | Oxaloacetate [extracellular space] <-> Oxaloacetate [periplasm] | several | 5.3.2.2 | - | -
OAAt2rpp: Oxaloacetate transport in via proton symport reversible, periplasmatic | proton [periplasm] + Oxaloacetate [periplasm] <-> proton [cytosol] + Oxaloacetate [cytosol] | several | - | - | -
OCDCAtex: octadecanoate (n-C18:0) diffusion extracellular to periplasm | octadecanoate (n-C18:0) [extracellular space] <-> octadecanoate (n-C18:0) [periplasm] | several | - | - | -
OCDCAt2pp: Octadecanoate transport via proton symport, periplasmatic | proton [periplasm] + octadecanoate (n-C18:0) [periplasm] -> proton [cytosol] + octadecanoate (n-C18:0) [cytosol] | several | - | - | -
OXAtepp: Oxalate secretion by diffusion, periplasmatic | oxalate(2-) [cytosol] -> oxalate(2-) [periplasm] | several | - | - | -
OXAtex: oxalate(2-) diffusion extracellular to periplasm | oxalate(2-) [extracellular space] <-> oxalate(2-) [periplasm] | several | - | - | -
PBtex: Lead diffusion extracellular to periplasm | Lead [extracellular space] <-> Lead [periplasm] | several | - | - | -
PBtpp: Lead (Pb+2) ABC transporter, periplasmatic | ATP [cytosol] + Water [cytosol] + Lead [cytosol] -> ADP [cytosol] + proton [cytosol] + Lead [periplasm] + hydrogenphosphate [cytosol] | several | - | - | -
PCRESOLtex: p-Cresol diffusion extracellular to periplasm | p-Cresol [extracellular space] <-> p-Cresol [periplasm] | several | - | - | -
PCRESOLt2rpp: p-cresol transport via proton symport, periplasmatic | proton [periplasm] + p-Cresol [periplasm] <-> proton [cytosol] + p-Cresol [cytosol] | several | - | - | -
PHEMEtex: Protoheme diffusion extracellular to periplasm | Protoheme [extracellular space] <-> Protoheme [periplasm] | several | - | - | -
HEMEtipp: Heme transport via ABC system, periplasmatic | ATP [cytosol] + Water [cytosol] + Protoheme [periplasm] -> ADP [cytosol] + proton [cytosol] + Protoheme [cytosol] + hydrogenphosphate [cytosol] | several | - | - | -
PHE_Ltex: L-phenylalanine diffusion extracellular to periplasm | L-phenylalanine [extracellular space] <-> L-phenylalanine [periplasm] | several | - | - | -
PHEt2pp: L-phenylalanine transport via proton symport, periplasmatic | proton [periplasm] + L-phenylalanine [periplasm] -> proton [cytosol] + L-phenylalanine [cytosol] | several | - | - | -
PHEtecpp: Transport of L-Phenylalanine  via Diffusion, periplasmatic | L-phenylalanine [periplasm] <-> L-phenylalanine [cytosol] | several | - | - | -
PIMEtex: Pimelate diffusion extracellular to periplasm | Pimelate [extracellular space] <-> Pimelate [periplasm] | several | - | - | -
PIMEtrpp: pimelate transport via diffusion, reversible, periplasmatic | Pimelate [periplasm] <-> Pimelate [cytosol] | several | - | - | -
PIabcpp: phosphate transport via ABC system, periplasmatic | ATP [cytosol] + Water [cytosol] + hydrogenphosphate [periplasm] -> ADP [cytosol] + proton [cytosol] + 2 hydrogenphosphate [cytosol] | several | - | - | -
PIt6bipp: PIt6b irreversible, periplasmatic | proton [periplasm] + hydrogenphosphate [periplasm] -> proton [cytosol] + hydrogenphosphate [cytosol] | several | - | - | -
PIt7irpp: PIt7ir, periplasmatic | 3 Sodium [periplasm] + hydrogenphosphate [periplasm] -> 3 Sodium [cytosol] + hydrogenphosphate [cytosol] | several | - | - | -
PItex: hydrogenphosphate diffusion extracellular to periplasm | hydrogenphosphate [extracellular space] <-> hydrogenphosphate [periplasm] | several | - | - | -
PNTO_Rtex: (R)-Pantothenate diffusion extracellular to periplasm | (R)-Pantothenate [extracellular space] <-> (R)-Pantothenate [periplasm] | several | - | - | -
PNTOt4pp: Pantothenate sodium symporter, periplasmatic | Sodium [periplasm] + (R)-Pantothenate [periplasm] -> Sodium [cytosol] + (R)-Pantothenate [cytosol] | several | - | - | -
PPAt2rpp: Propionate transport via proton symport reversible, periplasmatic | proton [cytosol] + Propionate [cytosol] <-> proton [periplasm] + Propionate [periplasm] | several | - | - | -
PPAtex: propionate diffusion extracellular to periplasm | Propionate [extracellular space] <-> Propionate [periplasm] | several | - | - | -
PPIt2epp: Diphosphate export via proton symport, periplasmatic | proton [cytosol] + Diphosphate [cytosol] -> proton [periplasm] + Diphosphate [periplasm] | several | - | - | -
PPItex: Diphosphate diffusion extracellular to periplasm | Diphosphate [extracellular space] <-> Diphosphate [periplasm] | several | - | - | -
PPPNtex: Phenylpropanoate diffusion extracellular to periplasm | Phenylpropanoate [extracellular space] <-> Phenylpropanoate [periplasm] | several | - | - | -
PPPNt2rpp: 3-phenylpropionate transport via proton symport, reversible, periplasmatic | proton [periplasm] + Phenylpropanoate [periplasm] <-> proton [cytosol] + Phenylpropanoate [cytosol] | several | - | - | -
PRO_Ltex: L-proline diffusion extracellular to periplasm | L-proline [extracellular space] <-> L-proline [periplasm] | several | - | - | -
PROPAT4tepp: Transport of Proline via Pat4, periplasmatic | L-proline [periplasm] <-> L-proline [cytosol] | several | - | - | -
PROabcpp: L-proline transport via ABC system, periplasmatic | ATP [cytosol] + Water [cytosol] + L-proline [periplasm] -> ADP [cytosol] + proton [cytosol] + hydrogenphosphate [cytosol] + L-proline [cytosol] | several | - | - | -
PROt2pp: L proline transport in via proton symport, periplasmatic | proton [periplasm] + L-proline [periplasm] -> proton [cytosol] + L-proline [cytosol] | several | - | - | -
PROt4pp: Na+/Proline-L Symporter, periplasmatic | Sodium [periplasm] + L-proline [periplasm] -> Sodium [cytosol] + L-proline [cytosol] | several | - | - | -
PTRCtex: Putrescine diffusion extracellular to periplasm | Putrescine [extracellular space] <-> Putrescine [periplasm] | several | - | - | -
PTRCabcpp: Putrescine-ABC transport, periplasmatic | ATP [cytosol] + Water [cytosol] + Putrescine [periplasm] -> ADP [cytosol] + proton [cytosol] + hydrogenphosphate [cytosol] + Putrescine [cytosol] | several | 3.6.3.31 | - | -
PTRCt2pp: putrescine transport in via proton symport, periplasmatic | proton [periplasm] + Putrescine [periplasm] -> proton [cytosol] + Putrescine [cytosol] | several | - | - | -
PYRtex: pyruvate diffusion extracellular to periplasm | Pyruvate [extracellular space] <-> Pyruvate [periplasm] | several | - | - | -
RIBFLVtex: Riboflavin diffusion extracellular to periplasm | Riboflavin [extracellular space] <-> Riboflavin [periplasm] | several | - | - | -
RIBFLVt2rpp: riboflavin transport in via proton symport reversible, periplasmatic | proton [periplasm] + Riboflavin [periplasm] <-> proton [cytosol] + Riboflavin [cytosol] | several | - | - | -
RIB_Dtex: D-ribose diffusion extracellular to periplasm | D-ribose [extracellular space] <-> D-ribose [periplasm] | several | - | - | -
RIBabcpp: D-ribose transport via ABC system, periplasmatic | ATP [cytosol] + Water [cytosol] + D-ribose [periplasm] -> ADP [cytosol] + proton [cytosol] + hydrogenphosphate [cytosol] + D-ribose [cytosol] | several | 3.6.3.17 | - | -
RIBABCtepp: D-ribose transport out via ABC system, periplasmatic | ATP [cytosol] + Water [cytosol] + D-ribose [cytosol] -> ADP [cytosol] + proton [cytosol] + hydrogenphosphate [cytosol] + D-ribose [periplasm] | several | - | - | -
RMNtex: L-Rhamnose diffusion extracellular to periplasm | L-Rhamnose [extracellular space] <-> L-Rhamnose [periplasm] | several | - | - | -
RMNt2pp: L-rhamnose transport via proton symport, periplasmatic | proton [periplasm] + L-Rhamnose [periplasm] <-> proton [cytosol] + L-Rhamnose [cytosol] | several | - | - | -
SALCNtex: Salicin diffusion extracellular to periplasm | Salicin [extracellular space] <-> Salicin [periplasm] | several | - | - | -
SALCptspp: salicin transport via PEP:Pyr PTS, periplasmatic | Phosphoenolpyruvate [cytosol] + Salicin [periplasm] -> Pyruvate [cytosol] + Salicin 6-phosphate [cytosol] | several | - | - | -
SBT_Dtex: D-glucitol diffusion extracellular to periplasm | D-glucitol [extracellular space] <-> D-glucitol [periplasm] | several | - | - | -
SBTptspp: D sorbitol transport via PEPPyr PTS, periplasmatic | Phosphoenolpyruvate [cytosol] + D-glucitol [periplasm] -> Pyruvate [cytosol] + D-Sorbitol 6-phosphate [cytosol] | several | - | - | -
SBTt6pp: D sorbitol transport in via proton symport, periplasmatic | proton [periplasm] + D-glucitol [periplasm] <-> proton [cytosol] + D-glucitol [cytosol] | several | - | - | -
SELNItex: selenite diffusion extracellular to periplasm | selenite [extracellular space] <-> selenite [periplasm] | several | - | - | -
SELtex: selenate diffusion extracellular to periplasm | selenate [extracellular space] <-> selenate [periplasm] | several | - | - | -
SER_Dtex: D-serine diffusion extracellular to periplasm | D-serine [extracellular space] <-> D-serine [periplasm] | several | - | - | -
DSERt2rpp: d_Serine transport via proton symport, periplasmatic | proton [periplasm] + D-serine [periplasm] <-> proton [cytosol] + D-serine [cytosol] | several | - | - | -
SER_Ltex: L-serine diffusion extracellular to periplasm | L-serine [extracellular space] <-> L-serine [periplasm] | several | - | - | -
r2471pp: Major Facilitator (Mfs) Tcdb:2.A.18.8.1, periplasmatic | proton [periplasm] + L-serine [periplasm] -> proton [cytosol] + L-serine [cytosol] | several | - | - | -
r2526pp: Major Facilitator (Mfs) Tcdb:2.A.1.44.1, periplasmatic | L-serine [periplasm] <-> L-serine [cytosol] | several | - | - | -
SHEMEtex: Siroheme diffusion extracellular to periplasm | Siroheme [extracellular space] <-> Siroheme [periplasm] | several | - | - | -
SHEMEabcpp: Siroheme transport via ABC system, periplasmatic | ATP [cytosol] + Water [cytosol] + Siroheme [periplasm] -> ADP [cytosol] + proton [cytosol] + hydrogenphosphate [cytosol] + Siroheme [cytosol] | several | - | - | -
SO4tex: sulfate diffusion extracellular to periplasm | sulfate [extracellular space] <-> sulfate [periplasm] | several | - | - | -
SULabcpp: sulfate transport via ABC system, periplasmatic | ATP [cytosol] + Water [cytosol] + sulfate [periplasm] -> ADP [cytosol] + proton [cytosol] + hydrogenphosphate [cytosol] + sulfate [cytosol] | several | 3.6.3.25 | - | -
SPMDtex: Spermidine diffusion extracellular to periplasm | Spermidine [extracellular space] <-> Spermidine [periplasm] | several | - | - | -
SPMDabcpp: spermidine transport via ABC system, periplasmatic | ATP [cytosol] + Water [cytosol] + Spermidine [periplasm] -> ADP [cytosol] + proton [cytosol] + hydrogenphosphate [cytosol] + Spermidine [cytosol] | several | 3.6.3.31 | - | -
SUCRtex: Sucrose diffusion extracellular to periplasm | Sucrose [extracellular space] <-> Sucrose [periplasm] | several | - | - | -
SUCptspp: sucrose transport via PEP:Pyr PTS, periplasmatic | Phosphoenolpyruvate [cytosol] + Sucrose [periplasm] -> Pyruvate [cytosol] + Sucrose 6-phosphate [cytosol] | several | - | - | -
THMtex: Thiamin diffusion extracellular to periplasm | Thiamin [extracellular space] <-> Thiamin [periplasm] | several | - | - | -
THMabcpp: thiamine transport via ABC system, periplasmatic | ATP [cytosol] + Water [cytosol] + Thiamin [periplasm] -> ADP [cytosol] + proton [cytosol] + hydrogenphosphate [cytosol] + Thiamin [cytosol] | several | - | - | -
THR_Ltex: L-threonine diffusion extracellular to periplasm | L-threonine [extracellular space] <-> L-threonine [periplasm] | several | - | - | -
THRt2rpp: L-threonine reversible transport via proton symport, periplasmatic | proton [periplasm] + L-threonine [periplasm] <-> proton [cytosol] + L-threonine [cytosol] | several | - | - | -
TMAOtex: Trimethylamine N-oxide diffusion extracellular to periplasm | Trimethylamine N-oxide [extracellular space] <-> Trimethylamine N-oxide [periplasm] | several | - | - | -
TMAtex: trimethylamine diffusion extracellular to periplasm | trimethylamine [extracellular space] <-> trimethylamine [periplasm] | several | - | - | -
TREtex: Trehalose diffusion extracellular to periplasm | Trehalose [extracellular space] <-> Trehalose [periplasm] | several | - | - | -
TREptspp: trehalose transport via PEP:Pyr PTS, periplasmatic | Phosphoenolpyruvate [cytosol] + Trehalose [periplasm] -> Pyruvate [cytosol] + alpha,alpha-Trehalose 6-phosphate [cytosol] | several | 2.7.1.69 | - | -
TRP_Ltex: L-tryptophan diffusion extracellular to periplasm | L-tryptophan [extracellular space] <-> L-tryptophan [periplasm] | several | - | - | -
TRPt2rpp: L-tryptophan reversible transport via proton symport, periplasmatic | proton [periplasm] + L-tryptophan [periplasm] <-> proton [cytosol] + L-tryptophan [cytosol] | several | - | - | -
TSULtex: thiosulfate(2-) diffusion extracellular to periplasm | thiosulfate(2-) [extracellular space] <-> thiosulfate(2-) [periplasm] | several | - | - | -
TSULabcpp: thiosulfate transport via ABC system, periplasmatic | ATP [cytosol] + Water [cytosol] + thiosulfate(2-) [periplasm] -> ADP [cytosol] + proton [cytosol] + hydrogenphosphate [cytosol] + thiosulfate(2-) [cytosol] | several | 3.6.3.25 | - | -
TTDCAtex: tetradecanoate (n-C14:0) diffusion extracellular to periplasm | tetradecanoate (n-C14:0) [extracellular space] <-> tetradecanoate (n-C14:0) [periplasm] | several | - | - | -
TTDCAt2pp: Tetradecanoate transport via proton symport, periplasmatic | proton [periplasm] + tetradecanoate (n-C14:0) [periplasm] -> proton [cytosol] + tetradecanoate (n-C14:0) [cytosol] | several | - | - | -
TYR_Ltex: L-tyrosine diffusion extracellular to periplasm | L-tyrosine [extracellular space] <-> L-tyrosine [periplasm] | several | - | - | -
TYRt2rpp: L-tyrosine reversible transport via proton symport, periplasmatic | proton [periplasm] + L-tyrosine [periplasm] <-> proton [cytosol] + L-tyrosine [cytosol] | several | - | - | -
URAtex: uracil diffusion extracellular to periplasm | uracil [extracellular space] <-> uracil [periplasm] | several | - | - | -
URAt2pp: uracil transport in via proton symport, periplasmatic | proton [periplasm] + uracil [periplasm] -> proton [cytosol] + uracil [cytosol] | several | - | - | -
VAL_Ltex: L-valine diffusion extracellular to periplasm | L-valine [extracellular space] <-> L-valine [periplasm] | several | - | - | -
VALabcpp: L-valine transport via ABC system, periplasmatic | ATP [cytosol] + Water [cytosol] + L-valine [periplasm] -> ADP [cytosol] + proton [cytosol] + hydrogenphosphate [cytosol] + L-valine [cytosol] | several | - | - | -
VALt2rpp: L-valine reversible transport via proton symport, periplasmatic | proton [periplasm] + L-valine [periplasm] <-> proton [cytosol] + L-valine [cytosol] | several | - | - | -
XANtex: Xanthine diffusion extracellular to periplasm | Xanthine [extracellular space] <-> Xanthine [periplasm] | several | - | - | -
XANt2pp: xanthine transport in via proton symport, periplasmatic | proton [periplasm] + Xanthine [periplasm] -> proton [cytosol] + Xanthine [cytosol] | several | - | - | -
XTSNtex: xanthosine diffusion extracellular to periplasm | xanthosine [extracellular space] <-> xanthosine [periplasm] | several | - | - | -
XTSNt2rpp: Xanthosine transport via proton symport (periplasm), periplasmatic | proton [periplasm] + xanthosine [periplasm] <-> proton [cytosol] + xanthosine [cytosol] | several | - | - | -
XYL_Dtex: aldehydo-D-xylose diffusion extracellular to periplasm | aldehydo-D-xylose [extracellular space] <-> aldehydo-D-xylose [periplasm] | several | - | - | -
XYLabcpp: D-xylose transport via ABC system, periplasmatic | ATP [cytosol] + Water [cytosol] + aldehydo-D-xylose [periplasm] -> ADP [cytosol] + proton [cytosol] + hydrogenphosphate [cytosol] + aldehydo-D-xylose [cytosol] | several | - | - | -
XYLtpp: D-Xylose Reversible Transport, periplasmatic | aldehydo-D-xylose [periplasm] <-> aldehydo-D-xylose [cytosol] | several | - | - | -
ZN2tex: Zinc diffusion extracellular to periplasm | Zinc [extracellular space] <-> Zinc [periplasm] | several | - | - | -
ZNabcpp: zinc transport via ABC system, periplasmatic | ATP [cytosol] + Water [cytosol] + Zinc [periplasm] -> ADP [cytosol] + proton [cytosol] + hydrogenphosphate [cytosol] + Zinc [cytosol] | several | 3.6.3.5 | - | -